Cardiolipin Biosynthesis CL(18:1(9Z)/18:0/20:2(11Z,14Z)/22:5(7Z,10Z,13Z,16Z,19Z)) (SMP0291943)

Organism: Mus musculus
Category: Metabolite Pathway / Metabolic

Reactions among these elements:
1. Dihydroxyacetone phosphate + NADH => Glycerol 3-phosphate + NAD; catalyst: Glycerol-3-phosphate dehydrogenase [NAD(+)], cytoplasmic (Gpd1)
2. Oleoyl-CoA + Glycerol 3-phosphate => Coenzyme A + LysoPA(18:1(9Z)/0:0); catalyst: Glycerol-3-phosphate acyltransferase (Gpam), glycerol-3-phosphate acyltransferase
3. LysoPA(18:1(9Z)/0:0) + Stearoyl-CoA => PA(18:1(9Z)/18:0) + Coenzyme A; catalyst: 1-Acyl-sn-glycerol-3-phosphate acyltransferase epsilon (Agpat5)
4. Cytidine triphosphate + PA(18:1(9Z)/18:0) => Pyrophosphate + CDP-DG(18:1(9Z)/18:0); catalyst: Phosphatidate cytidylyltransferase 2 (Cds2)
5. CDP-DG(18:1(9Z)/18:0) + Glycerol 3-phosphate => PGP(18:1(9Z)/18:0) + Cytidine monophosphate; catalyst: CDP-diacylglycerol--glycerol-3-phosphate 3-phosphatidyltransferase, mitochondrial (Pgs1)

Proteins:
Glycerol-3-phosphate dehydrogenase [NAD(+)], cytoplasmic (Gpd1, P13707); Glycerol-3-phosphate dehydrogenase [NAD(+)], cytoplasmic (Gpd1, Q5DTS5); 1-Acyl-sn-glycerol-3-phosphate acyltransferase epsilon (Agpat5, Q9D1E8); 1-acyl-sn-glycerol-3-phosphate acyltransferase epsilon (Agpat5, Q8CGN6); Phosphatidate cytidylyltransferase 2 (Cds2, Q99L43); Phosphatidate cytidylyltransferase 2 (Cds2, Q6NSU1); CDP-diacylglycerol--glycerol-3-phosphate 3-phosphatidyltransferase, mitochondrial (Pgs1, Q8BHF7); CDP-diacylglycerol--glycerol-3-phosphate 3-phosphatidyltransferase, mitochondrial (Pgs1, Q8R4R7); Phosphatidylglycerophosphatase and protein-tyrosine phosphatase 1 (Ptpmt1, Q66GT5); Phosphatidylglycerophosphatase and protein-tyrosine phosphatase 1 (Ptpmt1, Q9D622); Glycerol-3-phosphate acyltransferase; Cardiolipin synthase

Genes in the diagram:
Gpam, Crls1

Metabolites:
CDP-DG(18:1(9Z)/18:0); Coenzyme A; Cytidine monophosphate; Cytidine triphosphate; Dihydroxyacetone phosphate; Glycerol 3-phosphate; Hydrogen Ion; LysoPA(18:1(9Z)/0:0); NAD; NADH; Oleoyl-CoA; PA(18:1(9Z)/18:0); PG(16:0/16:0); PGP(18:1(9Z)/18:0); Phosphate; Pyrophosphate; Stearoyl-CoA; Water

Summary:
Cardiolipin (CL) is an important component of the inner mitochondrial membrane where it constitutes about 20% of the total lipid composition. It is essential for the optimal function of numerous enzymes that are involved in mitochondrial energy metabolism (Wikipedia). Cardiolipin biosynthesis occurs mainly in the mitochondria, but there also exists an alternative synthesis route for CDP-diacylglycerol that takes place in the endoplasmic reticulum. This second route may supplement this pathway. All membrane-localized enzymes are coloured dark green in the image. First, dihydroxyacetone phosphate (or glycerone phosphate) from glycolysis is used by the cytosolic enzyme glycerol-3-phosphate dehydrogenase [NAD(+)] to synthesize sn-glycerol 3-phosphate. Second, the mitochondrial outer membrane enzyme glycerol-3-phosphate acyltransferase esterifies an acyl-group to the sn-1 position of sn-glycerol 3-phosphate to form 1-acyl-sn-glycerol 3-phosphate (lysophosphatidic acid or LPA). Third, the enzyme 1-acyl-sn-glycerol-3-phosphate acyltransferase converts LPA into phosphatidic acid (PA or 1,2-diacyl-sn-glycerol 3-phosphate) by esterifying an acyl-group to the sn-2 position of the glycerol backbone. PA is then transferred to the inner mitochondrial membrane to continue cardiolipin synthesis. Fourth, magnesium-dependent phosphatidate cytidylyltransferase catalyzes the conversion of PA into CDP-diacylglycerol. Fifth, CDP-diacylglycerol--glycerol-3-phosphate 3-phosphatidyltransferase synthesizes phosphatidylglycerophosphate (PGP). Sixth, phosphatidylglycerophosphatase and protein-tyrosine phosphatase dephosphorylates PGP to form phosphatidylglycerol (PG). Last, cardiolipin synthase catalyzes the synthesis of cardiolipin by transferring a phosphatidyl group from a second CDP-diacylglycerol to PG. It requires a divalent metal cation cofactor.

References:
PMID 3027100, PMID 3755721, PMID 3015943, PMID 1721057, PMID 16682971, PMID 16141072